Valine, leucine and isoleucine biosynthesis in Wolinella succinogenes DSM 1740
Subsystem of KBase model GCF_000196135.1, a genome-scale metabolic model of Wolinella succinogenes DSM 1740. It holds 8 reactions and 6 genes.
The model file names no subsystems; reactions are grouped by the subsystem or pathway that their identifiers have in BiGG, VMH, KEGG or MetaCyc, so a group may be only a fragment of its pathway.

- H2O + Acetyl-CoA + 3-Methyl-2-oxobutanoate → CoA + H+ + 2-Isopropylmalate in the cytosol. acetyl-CoA:3-methyl-2-oxobutanoate C-acetyltransferase (thioester-hydrolysing, carboxymethyl-forming) (EC 2.3.3.13, 4.1.3.12), encoded by WS_RS03050.
- 2-Isopropylmalate ⇌ H2O + 2-Isopropylmaleate in the cytosol. 2-Isopropylmalate hydro-lyase (EC 4.2.1.33), encoded by WS_RS08515 or WS_RS02740 or (WS_RS02740 and WS_RS08515).
- 3-Isopropylmalate ⇌ H2O + 2-Isopropylmaleate in the cytosol. 3-Isopropylmalate hydro-lyase (EC 4.2.1.33), encoded by WS_RS08515 or WS_RS02740 or (WS_RS02740 and WS_RS08515).
- 2-Aceto-2-hydroxybutanoate ⇌ (R)-3-Hydroxy-3-methyl-2-oxopentanoate in the cytosol. (S)-2-Aceto-2-hydroxybutanoate:NADP+ oxidoreductase (isomerizing) (EC 1.1.1.86, 5.4.99.3), encoded by WS_RS08820.
- NADP + 2,3-Dihydroxy-3-methylvalerate ⇌ NADPH + H+ + (R)-3-Hydroxy-3-methyl-2-oxopentanoate in the cytosol. (R)-2,3-Dihydroxy-3-methylpentanoate:NADP+ oxidoreductase (isomerizing) (EC 1.1.1.86), encoded by WS_RS08820.
- NAD + 3-Isopropylmalate ⇌ NADH + H+ + 2-isopropyl-3-oxosuccinate in the cytosol. 3-Isopropylmalate:NAD+ oxidoreductase (EC 1.1.1.85), encoded by WS_RS08520.
- 2,3-Dihydroxy-3-methylvalerate → H2O + 3MOP in the cytosol. (R)-2,3-Dihydroxy-3-methylpentanoate hydro-lyase (EC 4.2.1.9), encoded by WS_RS00630.
- NADP + 2,3-Dihydroxy-isovalerate ⇌ NADPH + H+ + 2-Oxo-3-hydroxyisovalerate in the cytosol. (R)-2,3-Dihydroxy-3-methylbutanoate:NADP+ oxidoreductase (isomerizing) (EC 1.1.1.86), encoded by WS_RS08820.